Path2Models BMID000000142378: Biosynthesis of ansamycins
Organism: Sulfurospirillum barnesii (strain ATCC 700032 / DSM 10660 / SES-3)
1 reaction and 1 gene.
The model assigns no subsystems; reactions are grouped by the KEGG pathway of their KEGG reaction, so a group may be only a fragment of its pathway. Arrows are two-way because the pipeline did not curate directions.

reaction | equation | compartment | EC | gene rule | PMID
sedoheptulose-7-phosphate:D-glyceraldehyde-3-phosphate glycolaldehydetransferase | sedoheptulose 7-phosphate(2-) + 1-deoxy-1-imino-D-erythrose 4-phosphate <=> 3-amino-3-deoxy-D-fructose 6-phosphate + D-ribose 5-phosphate | intracellular | 2.2.1.-, 2.2.1.1 | Sulba_2048 | -